Inositol phosphate metabolism in Yarrowia lipolytica
Subsystem of v4.1.2 (Halion1/dFBA-Y.lipo), a genome-scale metabolic model of Yarrowia lipolytica. It holds 51 reactions and 18 genes.

1. myo-inositol-1-phosphate synthase (y000758), EC 5.5.1.4
   D-glucose 6-phosphate -> 1D-myo-inositol 1-phosphate  (cytoplasm)
   Genes: YALI0B04312g
   Note: Reaction included due to orthology and bidirectional BLAST with S. cerevisiae gene, added by getModelFromHomology

2. myo-inositol 1-phosphatase (y000757), EC 3.1.3.25
   1D-myo-inositol 1-phosphate + H2O -> myo-inositol + phosphate  (cytoplasm)
   Genes: YALI0D04378g
   Evidence: PMID 10844654
   Note: Reaction included due to orthology and bidirectional BLAST with S. cerevisiae gene, added by getModelFromHomology

3. phosphatidylinositol 4-kinase (y000867), EC 2.7.1.67
   ATP + 1-phosphatidyl-1D-myo-inositol -> ADP + H+ + 1-phosphatidyl-1D-myo-inositol 4-phosphate  (nucleus)
   Genes: YALI0B02376g
   Note: Reaction included due to bidirectional BLAST with S. cerevisiae gene, collapsed lipid metabolism

4. phosphatidylinositol-4-phosphate 5-kinase (y000876)
   ATP + 1-phosphatidyl-1D-myo-inositol 4-phosphate -> ADP + H+ + 1-phosphatidyl-1D-myo-inositol 4,5-bisphosphate  (nucleus)
   Genes: YALI0F23573g
   Note: Reaction included due to bidirectional BLAST with S. cerevisiae gene, collapsed lipid metabolism

5. PI 4,5-P2 phospholipase C (y103090), EC 3.1.4.11
   H2O + 1-phosphatidyl-1D-myo-inositol 4,5-bisphosphate -> 1D-myo-inositol 1,4,5-trisphosphate + H+ + diglyceride  (nucleus)
   Genes: YALI0C04180g
   Evidence: PMID 17382260
   Note: Reaction included due to bidirectional BLAST with S. cerevisiae gene, collapsed lipid metabolism

6. inositol-1,4,5-triphosphate 6-kinase, nucleus (y000574), EC 2.7.1.151
   1D-myo-inositol 1,4,5-trisphosphate + ATP + H+ -> 1D-myo-inositol 1,4,5,6-tetrakisphosphate + ADP  (nucleus)
   Genes: YALI0B11286g
   Evidence: PMID 11956213
   Note: Reaction included due to orthology with S. cerevisiae gene, added by getModelFromHomology

7. inositol-1,4,5,6- tetrakisphosphate 3-kinase, nucleus (y000573), EC 2.7.1.151
   1D-myo-inositol 1,4,5,6-tetrakisphosphate + ATP + H+ -> ADP + myo-inositol 1,3,4,5,6-pentakisphosphate  (nucleus)
   Genes: YALI0B11286g
   Evidence: PMID 11956213
   Note: Reaction included due to orthology with S. cerevisiae gene, added by getModelFromHomology

8. inositol-1,3,4,5,6-pentakisphosphate 2-kinase (y000571), EC 2.7.1.158
   ATP + H+ + myo-inositol 1,3,4,5,6-pentakisphosphate -> ADP + myo-inositol hexakisphosphate  (nucleus)
   Genes: YALI0E07161g
   Evidence: PMID 10960485
   Note: Reaction curated in iYali4.0

9. inositol-1,4,5-trisphosphate 3-kinase, nucleus (y000575), EC 2.7.1.151
   1D-myo-inositol 1,4,5-trisphosphate + ATP + H+ -> 1D-myo-inositol 1,3,4,5-tetrakisphosphate + ADP  (nucleus)
   Genes: YALI0B11286g
   Evidence: PMID 11956213
   Note: Reaction included due to orthology with S. cerevisiae gene, added by getModelFromHomology

10. inositol-1,3,4,5-triphosphate 6-kinase, nucleus (y000572), EC 2.7.1.151
   1D-myo-inositol 1,3,4,5-tetrakisphosphate + ATP + H+ -> ADP + myo-inositol 1,3,4,5,6-pentakisphosphate  (nucleus)
   Genes: YALI0B11286g
   Evidence: PMID 11956213
   Note: Reaction included due to orthology with S. cerevisiae gene, added by getModelFromHomology

11. phosphatidylinositol 3-kinase (y000923), EC 2.7.1.137
   ATP + 1-phosphatidyl-1D-myo-inositol -> H+ + ADP + 1-phosphatidyl-1D-myo-inositol 3-phosphate  (vacuolar membrane)
   Genes: YALI0F09559g or YALI0E33774g
   Note: Reaction included due to bidirectional BLAST with S. cerevisiae gene, collapsed lipid metabolism

12. 1-phosphatidylinositol-3-phosphate 5-kinase (y000010), EC 2.7.1.150
   ATP + 1-phosphatidyl-1D-myo-inositol 3-phosphate -> H+ + ADP + 1-phosphatidyl-1D-myo-inositol 3,5-bisphosphate  (vacuolar membrane)
   Genes: YALI0E29161g
   Note: Reaction included due to bidirectional BLAST with S. cerevisiae gene, collapsed lipid metabolism

13. triose-phosphate isomerase (y001054), EC 5.3.1.1
   dihydroxyacetone phosphate <-> glyceraldehyde 3-phosphate  (cytoplasm)
   Genes: YALI0F05214g
   Evidence: PMID 6759603
   Note: Reaction included due to orthology and bidirectional BLAST with S. cerevisiae gene, added by getModelFromHomology

14. phosphatidylinositol 4-kinase (y001059), EC 2.7.1.67
   ATP + 1-phosphatidyl-1D-myo-inositol -> H+ + ADP + 1-phosphatidyl-1D-myo-inositol 4-phosphate  (vacuolar membrane)
   Genes: YALI0A02453g
   Note: Reaction included due to bidirectional BLAST with S. cerevisiae gene, collapsed lipid metabolism

15. PI 4,5-P2 phospholipase C (y103082), EC 3.1.4.11
   H2O + 1-phosphatidyl-1D-myo-inositol 4,5-bisphosphate -> H+ + 1D-myo-inositol 1,4,5-trisphosphate + diglyceride  (cytoplasm)
   Genes: YALI0C04180g
   Evidence: PMID 17382260
   Note: Reaction included due to bidirectional BLAST with S. cerevisiae gene, collapsed lipid metabolism

16. PI 3-P phosphatase (y103128), EC 3.1.3.-
   H2O + 1-phosphatidyl-1D-myo-inositol 3-phosphate -> phosphate + 1-phosphatidyl-1D-myo-inositol  (endoplasmic reticulum membrane)
   Genes: YALI0D05995g
   Evidence: PMID 22345606
   Note: Reaction included due to bidirectional BLAST with S. cerevisiae gene, collapsed lipid metabolism

17. PI 3-P phosphatase (y103136), EC 3.1.3.-
   H2O + 1-phosphatidyl-1D-myo-inositol 3-phosphate -> phosphate + 1-phosphatidyl-1D-myo-inositol  (Golgi membrane)
   Genes: YALI0D05995g
   Evidence: PMID 22345606
   Note: Reaction included due to bidirectional BLAST with S. cerevisiae gene, collapsed lipid metabolism

18. inositolphosphotransferase (y000576), EC 4.6.1.13
   mannosylinositol phosphorylceramide A (C24) [Golgi] + 1-phosphatidyl-1D-myo-inositol [Golgi membrane] -> inositol phosphomannosylinositol phosphoceramide A (C24) [Golgi] + diglyceride [Golgi membrane]
   Genes: YALI0E16434g
   Note: Reaction included due to bidirectional BLAST with S. cerevisiae gene, collapsed lipid metabolism

19. inositolphosphotransferase (y000577), EC 4.6.1.13
   mannosylinositol phosphorylceramide A (C26) [Golgi] + 1-phosphatidyl-1D-myo-inositol [Golgi membrane] -> inositol phosphomannosylinositol phosphoceramide A (C26) [Golgi] + diglyceride [Golgi membrane]
   Genes: YALI0E16434g
   Note: Reaction included due to bidirectional BLAST with S. cerevisiae gene, collapsed lipid metabolism

20. inositolphosphotransferase (y000578), EC 4.6.1.13
   mannosylinositol phosphorylceramide B' (C24) [Golgi] + 1-phosphatidyl-1D-myo-inositol [Golgi membrane] -> inositol phosphomannosylinositol phosphoceramide B' (C24) [Golgi] + diglyceride [Golgi membrane]
   Genes: YALI0E16434g
   Note: Reaction included due to bidirectional BLAST with S. cerevisiae gene, collapsed lipid metabolism

21. inositolphosphotransferase (y000579), EC 4.6.1.13
   mannosylinositol phosphorylceramide B' (C26) [Golgi] + 1-phosphatidyl-1D-myo-inositol [Golgi membrane] -> inositol phosphomannosylinositol phosphoceramide B' (C26) [Golgi] + diglyceride [Golgi membrane]
   Genes: YALI0E16434g
   Note: Reaction included due to bidirectional BLAST with S. cerevisiae gene, collapsed lipid metabolism

22. inositolphosphotransferase (y000580), EC 4.6.1.13
   mannosylinositol phosphorylceramide B (C24) [Golgi] + 1-phosphatidyl-1D-myo-inositol [Golgi membrane] -> inositol phosphomannosylinositol phosphoceramide B (C24) [Golgi] + diglyceride [Golgi membrane]
   Genes: YALI0E16434g
   Note: Reaction included due to bidirectional BLAST with S. cerevisiae gene, collapsed lipid metabolism

23. inositolphosphotransferase (y000581), EC 4.6.1.13
   mannosylinositol phosphorylceramide B (C26) [Golgi] + 1-phosphatidyl-1D-myo-inositol [Golgi membrane] -> inositol phosphomannosylinositol phosphoceramide B (C26) [Golgi] + diglyceride [Golgi membrane]
   Genes: YALI0E16434g
   Note: Reaction included due to bidirectional BLAST with S. cerevisiae gene, collapsed lipid metabolism

24. inositolphosphotransferase (y000582), EC 4.6.1.13
   mannosylinositol phosphorylceramide C (C24) [Golgi] + 1-phosphatidyl-1D-myo-inositol [Golgi membrane] -> inositol phosphomannosylinositol phosphoceramide C (C24) [Golgi] + diglyceride [Golgi membrane]
   Genes: YALI0E16434g
   Note: Reaction included due to bidirectional BLAST with S. cerevisiae gene, collapsed lipid metabolism

25. inositolphosphotransferase (y000583), EC 4.6.1.13
   mannosylinositol phosphorylceramide C (C26) [Golgi] + 1-phosphatidyl-1D-myo-inositol [Golgi membrane] -> inositol phosphomannosylinositol phosphoceramide C (C26) [Golgi] + diglyceride [Golgi membrane]
   Genes: YALI0E16434g
   Note: Reaction included due to bidirectional BLAST with S. cerevisiae gene, collapsed lipid metabolism

26. inositolphosphotransferase (y000584), EC 4.6.1.13
   mannosylinositol phosphorylceramide D (C24) [Golgi] + 1-phosphatidyl-1D-myo-inositol [Golgi membrane] -> inositol phosphomannosylinositol phosphoceramide D (C24) [Golgi] + diglyceride [Golgi membrane]
   Genes: YALI0E16434g
   Note: Reaction included due to bidirectional BLAST with S. cerevisiae gene, collapsed lipid metabolism

27. inositolphosphotransferase (y000585), EC 4.6.1.13
   mannosylinositol phosphorylceramide D (C26) [Golgi] + 1-phosphatidyl-1D-myo-inositol [Golgi membrane] -> inositol phosphomannosylinositol phosphoceramide D (C26) [Golgi] + diglyceride [Golgi membrane]
   Genes: YALI0E16434g
   Note: Reaction included due to bidirectional BLAST with S. cerevisiae gene, collapsed lipid metabolism

28. IPC synthase (y000586), EC 4.6.1.13
   ceramide-2'-(C24) [Golgi] + 1-phosphatidyl-1D-myo-inositol [Golgi membrane] -> diglyceride [Golgi membrane] + inositol-P-ceramide B'-(C24) [Golgi]
   Genes: YALI0E16434g
   Note: Reaction included due to bidirectional BLAST with S. cerevisiae gene, collapsed lipid metabolism

29. IPC synthase (y000587), EC 4.6.1.13
   ceramide-2'-(C26) [Golgi] + 1-phosphatidyl-1D-myo-inositol [Golgi membrane] -> diglyceride [Golgi membrane] + inositol-P-ceramide B'-(C26) [Golgi]
   Genes: YALI0E16434g
   Note: Reaction included due to bidirectional BLAST with S. cerevisiae gene, collapsed lipid metabolism

30. IPC synthase (y000588), EC 4.6.1.13
   ceramide-3-(C24) [Golgi] + 1-phosphatidyl-1D-myo-inositol [Golgi membrane] -> diglyceride [Golgi membrane] + inositol-P-ceramide C-(C24) [Golgi]
   Genes: YALI0E16434g
   Note: Reaction included due to bidirectional BLAST with S. cerevisiae gene, collapsed lipid metabolism

31. IPC synthase (y000589), EC 4.6.1.13
   ceramide-3-(C26) [Golgi] + 1-phosphatidyl-1D-myo-inositol [Golgi membrane] -> diglyceride [Golgi membrane] + inositol-P-ceramide C-(C26) [Golgi]
   Genes: YALI0E16434g
   Note: Reaction included due to bidirectional BLAST with S. cerevisiae gene, collapsed lipid metabolism

32. IPC synthase (y000590), EC 4.6.1.13
   ceramide-1-(C24) [Golgi] + 1-phosphatidyl-1D-myo-inositol [Golgi membrane] -> diglyceride [Golgi membrane] + inositol-P-ceramide A-(C24) [Golgi]
   Genes: YALI0E16434g
   Note: Reaction included due to bidirectional BLAST with S. cerevisiae gene, collapsed lipid metabolism

33. IPC synthase (y000591), EC 4.6.1.13
   ceramide-1-(C26) [Golgi] + 1-phosphatidyl-1D-myo-inositol [Golgi membrane] -> diglyceride [Golgi membrane] + inositol-P-ceramide A-(C26) [Golgi]
   Genes: YALI0E16434g
   Note: Reaction included due to bidirectional BLAST with S. cerevisiae gene, collapsed lipid metabolism

34. IPC synthase (y000592), EC 4.6.1.13
   ceramide-2-(C24) [Golgi] + 1-phosphatidyl-1D-myo-inositol [Golgi membrane] -> diglyceride [Golgi membrane] + inositol-P-ceramide B-(C24) [Golgi]
   Genes: YALI0E16434g
   Note: Reaction included due to bidirectional BLAST with S. cerevisiae gene, collapsed lipid metabolism

35. IPC synthase (y000593), EC 4.6.1.13
   ceramide-2-(C26) [Golgi] + 1-phosphatidyl-1D-myo-inositol [Golgi membrane] -> diglyceride [Golgi membrane] + inositol-P-ceramide B-(C26) [Golgi]
   Genes: YALI0E16434g
   Note: Reaction included due to bidirectional BLAST with S. cerevisiae gene, collapsed lipid metabolism

36. IPC synthase (y000594), EC 4.6.1.13
   ceramide-4-(C24) [Golgi] + 1-phosphatidyl-1D-myo-inositol [Golgi membrane] -> diglyceride [Golgi membrane] + inositol-P-ceramide D-(C24) [Golgi]
   Genes: YALI0E16434g
   Note: Reaction included due to bidirectional BLAST with S. cerevisiae gene, collapsed lipid metabolism

37. IPC synthase (y000595), EC 4.6.1.13
   ceramide-4-(C26) [Golgi] + 1-phosphatidyl-1D-myo-inositol [Golgi membrane] -> diglyceride [Golgi membrane] + inositol-P-ceramide D-(C26) [Golgi]
   Genes: YALI0E16434g
   Note: Reaction included due to bidirectional BLAST with S. cerevisiae gene, collapsed lipid metabolism

38. phosphatidylinositol 4-kinase (y000866), EC 2.7.1.67
   ATP + 1-phosphatidyl-1D-myo-inositol -> H+ + ADP + 1-phosphatidyl-1D-myo-inositol 4-phosphate  (Golgi membrane)
   Genes: YALI0E15180g and YALI0B02376g
   Note: Reaction included due to bidirectional BLAST with S. cerevisiae gene, collapsed lipid metabolism

39. PI 4-P phosphatase (y103168), EC 3.1.3.-
   H2O + 1-phosphatidyl-1D-myo-inositol 4-phosphate -> phosphate + 1-phosphatidyl-1D-myo-inositol  (Golgi membrane)
   Genes: YALI0D05995g
   Evidence: PMID 22345606
   Note: Reaction included due to bidirectional BLAST with S. cerevisiae gene, collapsed lipid metabolism

40. PI 3,5-P2 phosphatase (y103176), EC 3.1.3.-, 3.1.3.36
   H2O + 1-phosphatidyl-1D-myo-inositol 3,5-bisphosphate -> phosphate + 1-phosphatidyl-1D-myo-inositol 3-phosphate  (cell envelope)
   Genes: YALI0D06413g
   Evidence: PMID 22345606
   Note: Reaction included due to bidirectional BLAST with S. cerevisiae gene, collapsed lipid metabolism

41. PI 3-P phosphatase (y103112), EC 3.1.3.-, 3.1.3.36
   H2O + 1-phosphatidyl-1D-myo-inositol 3-phosphate -> phosphate + 1-phosphatidyl-1D-myo-inositol  (cell envelope)
   Genes: YALI0D06413g
   Evidence: PMID 22345606
   Note: Reaction included due to bidirectional BLAST with S. cerevisiae gene, collapsed lipid metabolism

42. phosphatidylinositol 4-kinase (y001246), EC 2.7.1.67
   ATP + 1-phosphatidyl-1D-myo-inositol -> H+ + ADP + 1-phosphatidyl-1D-myo-inositol 4-phosphate  (cell envelope)
   Genes: YALI0E28153g or YALI0A02453g
   Note: Reaction included due to bidirectional BLAST with S. cerevisiae gene, collapsed lipid metabolism

43. phosphatidylinositol-4-phosphate 5-kinase (y001247)
   ATP + 1-phosphatidyl-1D-myo-inositol 4-phosphate -> H+ + ADP + 1-phosphatidyl-1D-myo-inositol 4,5-bisphosphate  (cell envelope)
   Genes: YALI0F23573g
   Note: Reaction included due to bidirectional BLAST with S. cerevisiae gene, collapsed lipid metabolism

44. PI 4,5-P2 phosphatase (y103192), EC 3.1.3.-, 3.1.3.36
   H2O + 1-phosphatidyl-1D-myo-inositol 4,5-bisphosphate -> phosphate + 1-phosphatidyl-1D-myo-inositol 4-phosphate  (cell envelope)
   Genes: YALI0D06413g
   Evidence: PMID 22345606
   Note: Reaction included due to bidirectional BLAST with S. cerevisiae gene, collapsed lipid metabolism

45. PI 4-P phosphatase (y103144), EC 3.1.3.-, 3.1.3.36
   H2O + 1-phosphatidyl-1D-myo-inositol 4-phosphate -> phosphate + 1-phosphatidyl-1D-myo-inositol  (cell envelope)
   Genes: YALI0D06413g
   Evidence: PMID 22345606
   Note: Reaction included due to bidirectional BLAST with S. cerevisiae gene, collapsed lipid metabolism

46. PI 3,5-P2 phosphatase (y103184), EC 3.1.3.-, 3.1.3.36
   H2O + 1-phosphatidyl-1D-myo-inositol 3,5-bisphosphate -> phosphate + 1-phosphatidyl-1D-myo-inositol 3-phosphate  (cytoplasm)
   Genes: YALI0D06413g
   Evidence: PMID 22345606
   Note: Reaction included due to bidirectional BLAST with S. cerevisiae gene, collapsed lipid metabolism

47. PI 3-P phosphatase (y103120), EC 3.1.3.-, 3.1.3.36, 3.1.3.64
   H2O + 1-phosphatidyl-1D-myo-inositol 3-phosphate -> phosphate + 1-phosphatidyl-1D-myo-inositol  (cytoplasm)
   Genes: YALI0D06413g
   Evidence: PMID 22345606
   Note: Reaction included due to bidirectional BLAST with S. cerevisiae gene, collapsed lipid metabolism

48. PI 4,5-P2 phosphatase (y103200), EC 3.1.3.-, 3.1.3.36
   H2O + 1-phosphatidyl-1D-myo-inositol 4,5-bisphosphate -> phosphate + 1-phosphatidyl-1D-myo-inositol 4-phosphate  (cytoplasm)
   Genes: YALI0D06413g
   Evidence: PMID 22345606
   Note: Reaction included due to bidirectional BLAST with S. cerevisiae gene, collapsed lipid metabolism

49. PI 4-P phosphatase (y103152), EC 3.1.3.-, 3.1.3.36
   H2O + 1-phosphatidyl-1D-myo-inositol 4-phosphate -> phosphate + 1-phosphatidyl-1D-myo-inositol  (cytoplasm)
   Genes: YALI0D06413g
   Evidence: PMID 22345606
   Note: Reaction included due to bidirectional BLAST with S. cerevisiae gene, collapsed lipid metabolism

50. PI 4,5-P2 phosphatase (y103208), EC 3.1.3.36
   H2O + 1-phosphatidyl-1D-myo-inositol 4,5-bisphosphate -> phosphate + 1-phosphatidyl-1D-myo-inositol 4-phosphate  (endoplasmic reticulum membrane)
   Genes: YALI0F12177g
   Evidence: PMID 22345606
   Note: Reaction included due to bidirectional BLAST with S. cerevisiae gene, collapsed lipid metabolism

51. PI 4-P phosphatase (y103160), EC 3.1.3.-
   H2O + 1-phosphatidyl-1D-myo-inositol 4-phosphate -> phosphate + 1-phosphatidyl-1D-myo-inositol  (endoplasmic reticulum membrane)
   Genes: YALI0D05995g
   Evidence: PMID 22345606
   Note: Reaction included due to bidirectional BLAST with S. cerevisiae gene, collapsed lipid metabolism

Genes: YALI0E29161g, YALI0E07161g, YALI0B11286g, YALI0E16434g, YALI0D04378g, YALI0B04312g, YALI0E15180g, YALI0B02376g, YALI0F23573g, YALI0F09559g, YALI0E33774g, YALI0F05214g, YALI0A02453g, YALI0E28153g, YALI0C04180g, YALI0D06413g, YALI0D05995g, YALI0F12177g